SRR9205559.asm1 (Gibbons-Lab/2021_microbiome_course_data): Glycine, serine and threonine metabolism
Organism: an organism or community that the file does not name
7 reactions and 9 genes.
The model file names no subsystems; reactions are grouped by the subsystem or pathway that their identifiers have in BiGG, VMH, KEGG or MetaCyc, so a group may be only a fragment of its pathway.

1. CHOLD3
   Choline + NADP+ -> Betaine aldehyde + H+ + NADPH  (cytosol)
   Genes: k141_85_419

2. BEF
   Betaine aldehyde + FAD + H2O -> FADH2 + Glycine betaine + H+  (cytosol)

3. Glycine-cleavage complex (GCCa), EC 1.4.4.2
   Glycine + H+ + Lipoylprotein S2X -> S Aminomethyldihydrolipoylprotein CH6NS2X + CO2  (cytosol)
   Genes: k141_101_273 or (k141_101_273 and k141_61_99) or (k141_101_273 and k141_115_80 and k141_95_91)
   KEGG R03425; MetaNetX MNXR100067

4. 2-Oxobutanoate dehydrogenase, cytosolic (OBDHc)
   2-Oxobutanoate + CoA + NAD+ -> CO2 + NADH + Propanoyl-CoA  (cytosol)
   Genes: (k141_19_57 and k141_24_30) or (k141_24_30 and k141_95_91)
   Rhea 33223, 33224; MetaNetX MNXR102133

5. SERDA
   L-Serine -> 2-aminoprop-2-enoate + H2O + H+  (cytosol)
   Genes: k141_11_19

6. APDH
   2-aminoprop-2-enoate + H2O + H+ -> Ammonium + Pyruvate  (cytosol)

7. Serine racemase (SERR), EC 5.1.1.10, 5.1.1.18
   L-Serine <-> D-Serine  (cytosol)
   Genes: k141_4_258
   Rhea 10980, 10981; KEGG R00589; MetaNetX MNXR104348